Cardiolipin Biosynthesis CL(16:0/16:0/22:5(7Z,10Z,13Z,16Z,19Z)/16:1(9Z)) (SMP0092506, PW093527)

Organism: Rattus norvegicus
Category: Metabolic

Summary:
Cardiolipin (CL) is an important component of the inner mitochondrial membrane where it constitutes about 20% of the total lipid composition. It is essential for the optimal function of numerous enzymes that are involved in mitochondrial energy metabolism (Wikipedia). Cardiolipin biosynthesis occurs mainly in the mitochondria, but there also exists an alternative synthesis route for CDP-diacylglycerol that takes place in the endoplasmic reticulum. This second route may supplement this pathway. All membrane-localized enzymes are coloured dark green in the image. First, dihydroxyacetone phosphate (or glycerone phosphate) from glycolysis is used by the cytosolic enzyme glycerol-3-phosphate dehydrogenase [NAD(+)] to synthesize sn-glycerol 3-phosphate. Second, the mitochondrial outer membrane enzyme glycerol-3-phosphate acyltransferase esterifies an acyl-group to the sn-1 position of sn-glycerol 3-phosphate to form 1-acyl-sn-glycerol 3-phosphate (lysophosphatidic acid or LPA). Third, the enzyme 1-acyl-sn-glycerol-3-phosphate acyltransferase converts LPA into phosphatidic acid (PA or 1,2-diacyl-sn-glycerol 3-phosphate) by esterifying an acyl-group to the sn-2 position of the glycerol backbone. PA is then transferred to the inner mitochondrial membrane to continue cardiolipin synthesis. Fourth, magnesium-dependent phosphatidate cytidylyltransferase catalyzes the conversion of PA into CDP-diacylglycerol. Fifth, CDP-diacylglycerol--glycerol-3-phosphate 3-phosphatidyltransferase synthesizes phosphatidylglycerophosphate (PGP). Sixth, phosphatidylglycerophosphatase and protein-tyrosine phosphatase dephosphorylates PGP to form phosphatidylglycerol (PG). Last, cardiolipin synthase catalyzes the synthesis of cardiolipin by transferring a phosphatidyl group from a second CDP-diacylglycerol to PG. It requires a divalent metal cation cofactor.

Reactions and transport:
1. NADH + Dihydroxyacetone phosphate + Hydrogen Ion => NAD + Glycerol 3-phosphate; catalyst: Glycerol-3-phosphate dehydrogenase [NAD(+)], cytoplasmic (Gpd1l)
2. Palmityl-CoA + Glycerol 3-phosphate => Coenzyme A + LPA(16:0/0:0); catalyst: Glycerol-3-phosphate acyltransferase 2, mitochondrial (Gpat2)
3. Palmityl-CoA + LPA(16:0/0:0) => Coenzyme A + PA(16:0/16:0); catalyst: 1-acylglycerol-3-phosphate O-acyltransferase 1
4. Transport: PA(16:0/16:0) [Mitochondrial Outer Membrane] => PA(16:0/16:0) [Mitochondrial Inner Membrane]
5. Cytidine triphosphate + PA(16:0/16:0) => Pyrophosphate + CDP-DG(16:0/16:0); catalyst: Phosphatidate cytidylyltransferase (Cds2); EC 2.7.7.41
6. Glycerol 3-phosphate + CDP-DG(16:0/16:0) => Cytidine monophosphate + PGP(16:0/16:0); catalyst: CDP-diacylglycerol--glycerol-3-phosphate 3-phosphatidyltransferase (Pgs1); EC 2.7.8.5
7. Water + PGP(16:0/16:0) => PG(16:0/16:0) + Phosphate; catalyst: Phosphatidylglycerophosphatase and protein-tyrosine phosphatase 1 (Ptpmt1)
8. PG(16:0/16:0) + CDP-DG(22:5(7Z,10Z,13Z,16Z,19Z)/16:1(9Z)) => Cytidine monophosphate + CL(16:0/16:0/22:5(7Z,10Z,13Z,16Z,19Z)/16:1(9Z)); catalyst: Cardiolipin synthase (CMP-forming) (Crls1)

Linked pathways:
Glycolysis via Dihydroxyacetone phosphate

Proteins:
Phosphatidate cytidylyltransferase (Cds2, G3V8W2); Phosphatidylglycerophosphatase and protein-tyrosine phosphatase 1 (Ptpmt1, G3V7B6); CDP-diacylglycerol--glycerol-3-phosphate 3-phosphatidyltransferase (Pgs1, D4A5W8); Cardiolipin synthase (CMP-forming) (Crls1, Q5U2V5); Glycerol-3-phosphate dehydrogenase [NAD(+)] (Gpd1l, D3ZAP9); Glycerol-3-phosphate acyltransferase 2, mitochondrial (Gpat2, D3ZI76); 1-acylglycerol-3-phosphate O-acyltransferase 1

Metabolites:
CDP-DG(16:0/16:0); CDP-DG(22:5(7Z,10Z,13Z,16Z,19Z)/16:1(9Z)); CL(16:0/16:0/22:5(7Z,10Z,13Z,16Z,19Z)/16:1(9Z)); Coenzyme A; Cytidine monophosphate; Cytidine triphosphate; Dihydroxyacetone phosphate; Glycerol 3-phosphate; Hydrogen Ion; LPA(16:0/0:0); NAD; NADH; PA(16:0/16:0); PG(16:0/16:0); PGP(16:0/16:0); Palmityl-CoA; Phosphate; Pyrophosphate; Water